No description (dengxiao01/model_contorl): Nucleotide Salvage Pathway
Organism: Buchnera aphidicola str. APS (Acyrthosiphon pisum)
11 reactions and 12 genes.
The model file names no subsystems; reactions are grouped by the subsystem or pathway that their identifiers have in BiGG, VMH, KEGG or MetaCyc, so a group may be only a fragment of its pathway.

1. mnxr145269, EC 2.4.2.8
   IMP + diphosphate ⇌ 5-phospho-alpha-D-ribose 1-diphosphate + hypoxanthine  (generic compartment 1)
   Genes: hpt;BU195 or gpt;BU251
   Rhea 17973, 17974; KEGG R01132; MetaNetX MNXR145269

2. mnxr189022, EC 2.4.2.22, 2.4.2.8
   XMP + diphosphate ⇌ 5-phospho-alpha-D-ribose 1-diphosphate + xanthine  (generic compartment 1)
   Genes: gpt;BU251
   Rhea 10800, 10801; KEGG R02142; MetaNetX MNXR189022

3. mnxr155694, EC 3.5.4.13
   H(+) + dCTP + H2O ⇌ dUTP + NH4(+)  (generic compartment 1)
   Genes: dcd;BU108
   Rhea 22680, 22681; KEGG R02325; MetaNetX MNXR155694

4. mnxr97822, EC 3.6.1.-, 3.6.1.19, 3.6.1.23, 3.6.1.8, 3.6.1.9
   diphosphate + H(+) + dUMP ⇌ dUTP + H2O  (generic compartment 1)
   Genes: dut;BU560
   Rhea 10248, 10249; KEGG R02100; MetaNetX MNXR97822

5. mnxr188119, EC 2.7.4.8
   GMP + ATP ⇌ GDP + ADP  (generic compartment 1)
   Genes: gmk;BU434
   Rhea 20780, 20781; KEGG R00332; MetaNetX MNXR188119

6. mnxr188537, EC 2.3.1.193, 2.7.7.4, 3.1.3.2, 3.6.1.15, 3.6.1.3, 3.6.1.5, 3.6.4.13, 3.6.5.1, 3.6.5.2, 3.6.5.3, 3.6.5.4, 3.6.5.5, 3.6.5.6, 3.6.5.n1
   GDP + H(+) + phosphate ⇌ GTP + H2O  (generic compartment 1)
   Genes: bipA;BU433 or lepA;BU260
   Rhea 19669, 19670; KEGG R00335; MetaNetX MNXR188537

7. mnxr188916, EC 2.1.1.45
   (6R)-5,10-methylene-5,6,7,8-tetrahydrofolate + dUMP ⇌ dTMP + 7,8-dihydrofolate  (generic compartment 1)
   Genes: thyA;BU440
   Rhea 12104, 12105; KEGG R02101; MetaNetX MNXR188916

8. mnxr97804, EC 2.7.4.12, 2.7.4.13, 2.7.4.9
   dTDP + ADP ⇌ dTMP + ATP  (generic compartment 1)
   Genes: tmk;BU353
   Rhea 13517, 13518; KEGG R02094; MetaNetX MNXR97804

9. mnxr188974, EC 2.7.4.14, 2.7.4.22, 2.7.4.25, 2.7.4.4, 2.7.4.8
   UDP + ADP ⇌ UMP + ATP  (generic compartment 1)
   Genes: pyrH;BU233
   Rhea 24400, 24401; KEGG R00158; MetaNetX MNXR188974

10. mnxr190680, EC 3.6.1.41
   P(1),P(4)-bis(5'-adenosyl) tetraphosphate + H2O ⇌ 2 H(+) + 2 ADP  (generic compartment 1)
   Genes: apaH;BU142
   Rhea 24252, 24253; KEGG R00125; MetaNetX MNXR190680

11. mnxr95450, EC 2.7.4.10, 2.7.4.3, 2.7.4.4, 2.7.4.8
   ATP + AMP ⇌ 2 ADP  (generic compartment 1)
   Genes: adk;BU484
   Rhea 12973, 12974; KEGG R00127; MetaNetX MNXR95450

Genes: hpt;BU195, gpt;BU251, dcd;BU108, gmk;BU434, bipA;BU433, lepA;BU260, thyA;BU440, pyrH;BU233, apaH;BU142, adk;BU484, tmk;BU353, dut;BU560